A KEGG organism pathway
Organism: Helicobacter pylori BM012S (Prokaryotes > Bacteria > Campylobacterota > Helicobacter)
The steps and any description are KEGG's general ones. This genome's genes are matched to them by orthology.

## Reactions
* di-trans,poly-cis-Undecaprenyl diphosphate => di-trans,poly-cis-Undecaprenyl phosphate. di-trans,poly-cis-Undecaprenyl diphosphate + H2O <=> di-trans,poly-cis-Undecaprenyl phosphate + Orthophosphate (R05627, EC 3.6.1.27). Catalysed by undecaprenyl-diphosphatase: U064_1160.

The pathway described above: Teichoic acid biosynthesis - Helicobacter pylori BM012S
KEGG pathway hez00552
Class: Metabolism > Glycan biosynthesis and metabolism
